One subsystem of YK0002 (franciscozorrilla/melanie_screen_GEMs), a genome-scale metabolic model of an organism or community that the file does not name: 116 reactions and 69 genes.
The model file names no subsystems; reactions are grouped by the subsystem or pathway that their identifiers have in BiGG, VMH, KEGG or MetaCyc, so a group may be only a fragment of its pathway.

- 1,2-Diacyl-sn-glycerol (didodecanoyl, n-C12:0) [periplasm] → 1,2-Diacyl-sn-glycerol (didodecanoyl, n-C12:0) [cytosol]. 1,2 diacylglycerol transport via flipping (periplasm to cytoplasm, n-C12:0), no gene assigned.
- 1,2-Diacyl-sn-glycerol (ditetradecanoyl, n-C14:0) [periplasm] → 1,2-Diacyl-sn-glycerol (ditetradecanoyl, n-C14:0) [cytosol]. 1,2 diacylglycerol transport via flipping (periplasm to cytoplasm, n-C14:0), no gene assigned.
- 1,2-Diacyl-sn-glycerol (ditetradec-7-enoyl, n-C14:1) [periplasm] → 1,2-Diacyl-sn-glycerol (ditetradec-7-enoyl, n-C14:1) [cytosol]. 1,2 diacylglycerol transport via flipping (periplasm to cytoplasm, n-C14:1), no gene assigned.
- 1,2-Diacyl-sn-glycerol (dihexadecanoyl, n-C16:0) [periplasm] → 1,2-Diacyl-sn-glycerol (dihexadecanoyl, n-C16:0) [cytosol]. 1,2 diacylglycerol transport via flipping (periplasm to cytoplasm, n-C16:0), no gene assigned.
- 1,2-Diacyl-sn-glycerol (dihexadec-9-enoyl, n-C16:1) [periplasm] → 1,2-Diacyl-sn-glycerol (dihexadec-9-enoyl, n-C16:1) [cytosol]. 1,2 diacylglycerol transport via flipping (periplasm to cytoplasm, n-C16:1), no gene assigned.
- 1,2-Diacyl-sn-glycerol (dioctadecanoyl, n-C18:0) [periplasm] → 1,2-Diacyl-sn-glycerol (dioctadecanoyl, n-C18:0) [cytosol]. 1,2 diacylglycerol transport via flipping (periplasm to cytoplasm, n-C18:0), no gene assigned.
- 1,2-Diacyl-sn-glycerol (dioctadec-11-enoyl, n-C18:1) [periplasm] → 1,2-Diacyl-sn-glycerol (dioctadec-11-enoyl, n-C18:1) [cytosol]. 1,2 diacylglycerol transport via flipping (periplasm to cytoplasm, n-C18:1), no gene assigned.
- 2-Acyl-sn-glycero-3-phosphoethanolamine (n-C12:0) [periplasm] → 2-Acyl-sn-glycero-3-phosphoethanolamine (n-C12:0) [cytosol]. 2-Acyl-sn-glycero-3-phosphoethanolamine (n-C12:0) transporter via facilitated diffusion (periplasm), no gene assigned.
- 2-Acyl-sn-glycero-3-phosphoethanolamine (n-C14:0) [periplasm] → 2-Acyl-sn-glycero-3-phosphoethanolamine (n-C14:0) [cytosol]. 2-Acyl-sn-glycero-3-phosphoethanolamine (n-C14:0) transporter via facilitated diffusion (periplasm), no gene assigned.
- 2-Acyl-sn-glycero-3-phosphoethanolamine (n-C14:1) [periplasm] → 2-Acyl-sn-glycero-3-phosphoethanolamine (n-C14:1) [cytosol]. 2-Acyl-sn-glycero-3-phosphoethanolamine (n-C14:1) transporter via facilitated diffusion (periplasm), no gene assigned.
- 2-Acyl-sn-glycero-3-phosphoethanolamine (n-C16:1) [periplasm] → 2-Acyl-sn-glycero-3-phosphoethanolamine (n-C16:1) [cytosol]. 2-Acyl-sn-glycero-3-phosphoethanolamine (n-C16:1) transporter via facilitated diffusion (periplasm), no gene assigned.
- 2-Acyl-sn-glycero-3-phosphoethanolamine (n-C18:0) [periplasm] → 2-Acyl-sn-glycero-3-phosphoethanolamine (n-C18:0) [cytosol]. 2-Acyl-sn-glycero-3-phosphoethanolamine (n-C18:0) transporter via facilitated diffusion (periplasm), no gene assigned.
- H+ [periplasm] + 4-Hydroxyphenylacetate [periplasm] → H+ [cytosol] + 4-Hydroxyphenylacetate [cytosol]. 4 hydroxyphenylacetate transport in via proton symport periplasm, encoded by NZ_CP030105_1_147.
- Phosphoenolpyruvate [cytosol] + N-Acetyl-D-glucosamine [periplasm] → N-Acetyl-D-glucosamine 6-phosphate [cytosol] + Pyruvate [cytosol]. N-Acetyl-D-glucosamine transport via PEP:Pyr PTS  (periplasm), encoded by NZ_CP030105_1_2097.
- Phosphoenolpyruvate [cytosol] + N-Acetylmuramate [periplasm] → N-acetylmuramate 6-phosphate [cytosol] + Pyruvate [cytosol]. N-acetylmuramate transport via PEP:Pyr PTS (periplasm), no gene assigned.
- ATP [cytosol] + H2O [cytosol] + L-Alanine [periplasm] → ADP [cytosol] + L-Alanine [cytosol] + H+ [cytosol] + Phosphate [cytosol]. L-alanine transport via ABC system (periplasm), encoded by NZ_CP030105_1_279 or (NZ_CP030105_1_2107 and NZ_CP030105_1_2108).
- L-Alanine [periplasm] + H+ [periplasm] → L-Alanine [cytosol] + H+ [cytosol]. L-alanine transport in via proton symport (periplasm), encoded by NZ_CP030105_1_2395 or NZ_CP030105_1_2770.
- L-Arabinose [cytosol] + H+ [periplasm] → H+ [cytosol] + L-Arabinose [periplasm]. L-arabinose transport via proton antiport (periplasm), encoded by NZ_CP030105_1_2189.
- ATP [cytosol] + H2O [cytosol] + L-Aspartate [periplasm] → ADP [cytosol] + L-Aspartate [cytosol] + H+ [cytosol] + Phosphate [cytosol]. L-aspartate transport via ABC system (periplasm) (EC 3.6.3.21), encoded by NZ_CP030105_1_1623 or NZ_CP030105_1_1717 or NZ_CP030105_1_2293.
- Beta-Alanine [periplasm] + H+ [periplasm] → Beta-Alanine [cytosol] + H+ [cytosol]. Beta-alanine transport in via proton symport (periplasm), encoded by NZ_CP030105_1_2395 or NZ_CP030105_1_2770.
- H+ [periplasm] + Benzyl alcohol [periplasm] → H+ [cytosol] + Benzyl alcohol [cytosol]. Benzyl alcohol transport in via proton symport (periplasm), no gene assigned.
- ATP [cytosol] + H2O [cytosol] + Calcium [periplasm] → ADP [cytosol] + Calcium [cytosol] + H+ [cytosol] + Phosphate [cytosol]. Calcium transport via ABC system (periplasm) (EC 3.6.3.8), encoded by NZ_CP030105_1_2773 or NZ_CP030105_1_851.
- Cadmium [cytosol] + H+ [periplasm] + Potassium [periplasm] → H+ [cytosol] + Potassium [cytosol] + Cadmium [periplasm]. Cadmium (Cd+2) transport out via proton antiport (periplasm), encoded by NZ_CP030105_1_2349.
- Phosphoenolpyruvate [cytosol] + Cellobiose [extracellular space] → Pyruvate [cytosol] + 6pgg c [cytosol]. Cellobiose transport via PEPPyr PTS, encoded by (NZ_CP030105_1_2912 and NZ_CP030105_1_682 and NZ_CP030105_1_683) or (NZ_CP030105_1_47 and NZ_CP030105_1_682 and NZ_CP030105_1_683) or (NZ_CP030105_1_1938 and NZ_CP030105_1_2130 and NZ_CP030105_1_2912 and NZ_CP030105_1_682 and NZ_CP030105_1_683).
- ATP [cytosol] + H2O [cytosol] + Choline [periplasm] → ADP [cytosol] + Choline [cytosol] + H+ [cytosol] + Phosphate [cytosol]. Choline transport via ABC system (periplasm), encoded by NZ_CP030105_1_1933 or NZ_CP030105_1_2989.
- Co2+ [cytosol] + H+ [periplasm] + Potassium [periplasm] → H+ [cytosol] + Potassium [cytosol] + Co2+ [periplasm]. Cobalt transport out via proton antiporter (periplasm), encoded by NZ_CP030105_1_2349.
- ATP [cytosol] + H2O [cytosol] + L-Carnitine [periplasm] → ADP [cytosol] + L-Carnitine [cytosol] + H+ [cytosol] + Phosphate [cytosol]. L-carnitine transport via ABC system (periplasm), encoded by NZ_CP030105_1_2989.
- L-Carnitine [periplasm] + H+ [periplasm] ⇌ L-Carnitine [cytosol] + H+ [cytosol]. L-carnitine outward transport (H+ antiport), no gene assigned.
- ATP [cytosol] + H2O [cytosol] + Cu2+ [periplasm] → ADP [cytosol] + Cu2+ [cytosol] + H+ [cytosol] + Phosphate [cytosol]. Copper transport via ABC system (periplasm) (EC 3.6.3.4), encoded by NZ_CP030105_1_72.
- D-Alanine [periplasm] + H+ [periplasm] → D-Alanine [cytosol] + H+ [cytosol]. D-alanine transport in via proton symport (periplasm), encoded by NZ_CP030105_1_2395 or NZ_CP030105_1_2770.
- H+ [periplasm] + D Arabinose [cytosol] → H+ [cytosol] + D Arabinose [periplasm]. D-arabinose transport via proton antiport (periplasm), encoded by NZ_CP030105_1_2189 or NZ_CP030105_1_2830.
- H+ [periplasm] + D-Serine [periplasm] → H+ [cytosol] + D-Serine [cytosol]. D-serine transport in via proton symport (periplasm), encoded by NZ_CP030105_1_2395 or NZ_CP030105_1_2770.
- Ethanol [periplasm] ⇌ Ethanol [cytosol]. Ethanol reversible transport via diffusion (periplasm), spontaneous (no gene).
- Fe2+ [cytosol] + H+ [periplasm] + Potassium [periplasm] → H+ [cytosol] + Potassium [cytosol] + Fe2+ [periplasm]. Iron(II) transport out via antiport (periplasm), encoded by NZ_CP030105_1_2349.
- Phosphoenolpyruvate [cytosol] + D-Fructose [periplasm] → D-Fructose 6-phosphate [cytosol] + Pyruvate [cytosol]. Fructose transport via PEP:Pyr PTS (f6p generating) (periplasm), encoded by (NZ_CP030105_1_164 and NZ_CP030105_1_165) or (NZ_CP030105_1_163 and NZ_CP030105_1_164 and NZ_CP030105_1_165).
- Phosphoenolpyruvate [cytosol] + D-Fructose [periplasm] → D-Fructose 1-phosphate [cytosol] + Pyruvate [cytosol]. D-fructose transport via PEP:Pyr PTS (periplasm), encoded by NZ_CP030105_1_2311.
- ATP [cytosol] + H2O [cytosol] + Sn-Glycero-3-phosphocholine [periplasm] → ADP [cytosol] + Sn-Glycero-3-phosphocholine [cytosol] + H+ [cytosol] + Phosphate [cytosol]. Sn-glycerol-3-phosphocholine transport via ABC system (periplasm), encoded by NZ_CP030105_1_719 or (NZ_CP030105_1_719 and NZ_CP030105_1_720).
- ATP [cytosol] + H2O [cytosol] + Sn-Glycero-3-phosphoethanolamine [periplasm] → ADP [cytosol] + Sn-Glycero-3-phosphoethanolamine [cytosol] + H+ [cytosol] + Phosphate [cytosol]. Sn-glycerol-3-phosphoethanolamine transport via ABC system (periplasm), encoded by NZ_CP030105_1_719 or (NZ_CP030105_1_719 and NZ_CP030105_1_720).
- ATP [cytosol] + H2O [cytosol] + Glycerophosphoglycerol [periplasm] → ADP [cytosol] + Glycerophosphoglycerol [cytosol] + H+ [cytosol] + Phosphate [cytosol]. Sn-glycerol-3-phosphoglycerol transport via ABC system (periplasm), encoded by NZ_CP030105_1_719 or (NZ_CP030105_1_719 and NZ_CP030105_1_720).
- ATP [cytosol] + H2O [cytosol] + Sn-Glycero-3-phospho-1-inositol [periplasm] → ADP [cytosol] + Sn-Glycero-3-phospho-1-inositol [cytosol] + H+ [cytosol] + Phosphate [cytosol]. Sn-glycerol-3-phosphoethanolamine transport via ABC system (periplasm), encoded by NZ_CP030105_1_719 or (NZ_CP030105_1_719 and NZ_CP030105_1_720).
- ATP [cytosol] + H2O [cytosol] + Glycerophosphoserine [periplasm] → ADP [cytosol] + Glycerophosphoserine [cytosol] + H+ [cytosol] + Phosphate [cytosol]. Sn-glycerol-3-phosphoserine transport via ABC system (periplasm), encoded by NZ_CP030105_1_719 or (NZ_CP030105_1_719 and NZ_CP030105_1_720).
- D-Galactose [periplasm] + H+ [periplasm] → D-Galactose [cytosol] + H+ [cytosol]. D-galactose transport in via proton symport (periplasm), encoded by NZ_CP030105_1_2370.
- ATP [cytosol] + H2O [cytosol] + D-Glucose [periplasm] → ADP [cytosol] + D-Glucose [cytosol] + H+ [cytosol] + Phosphate [cytosol]. D-glucose transport via ABC system (periplasm) (EC 3.6.3.17), encoded by NZ_CP030105_1_719.
- D-Gluconate [periplasm] + H+ [periplasm] ⇌ D-Gluconate [cytosol] + H+ [cytosol]. D-gluconate transport via proton symport, reversible (periplasm), encoded by NZ_CP030105_1_663.
- Phosphoenolpyruvate [cytosol] + D-Glucose [periplasm] → D-Glucose 6-phosphate [cytosol] + Pyruvate [cytosol]. D-glucose transport via PEP:Pyr PTS (periplasm), encoded by (NZ_CP030105_1_164 and NZ_CP030105_1_165) or (NZ_CP030105_1_163 and NZ_CP030105_1_164 and NZ_CP030105_1_165).
- D-Glucose [periplasm] + H+ [periplasm] → D-Glucose [cytosol] + H+ [cytosol]. D-glucose transport in via proton symport (periplasm), encoded by NZ_CP030105_1_2370.
- D-Glucuronate [periplasm] + H+ [periplasm] ⇌ D-Glucuronate [cytosol] + H+ [cytosol]. D-glucuronate transport via proton symport, reversible (periplasm), encoded by NZ_CP030105_1_2370.
- ATP [cytosol] + H2O [cytosol] + L-Glutamine [periplasm] → ADP [cytosol] + L-Glutamine [cytosol] + H+ [cytosol] + Phosphate [cytosol]. L-glutamine transport via ABC system (periplasm) (EC 3.6.3.21), encoded by NZ_CP030105_1_1623 or NZ_CP030105_1_279 or (NZ_CP030105_1_1622 and NZ_CP030105_1_1623) or (NZ_CP030105_1_1623 and NZ_CP030105_1_303).
- ATP [cytosol] + H2O [cytosol] + L-Glutamate [periplasm] → ADP [cytosol] + L-Glutamate [cytosol] + H+ [cytosol] + Phosphate [cytosol]. L-glutamate transport via ABC system (periplasm) (EC 3.6.3.21), encoded by NZ_CP030105_1_1623 or NZ_CP030105_1_1717 or NZ_CP030105_1_2293.
- L-Glutamate [periplasm] + H+ [periplasm] ⇌ L-Glutamate [cytosol] + H+ [cytosol]. L-glutamate transport via proton symport, reversible (periplasm), no gene assigned.
- ATP [cytosol] + H2O [cytosol] + Glycerol 3-phosphate [periplasm] → ADP [cytosol] + Glycerol 3-phosphate [cytosol] + H+ [cytosol] + Phosphate [cytosol]. Sn-Glycerol 3-phosphate transport via ABC system (periplasm) (EC 3.6.3.20), encoded by NZ_CP030105_1_719 or (NZ_CP030105_1_719 and NZ_CP030105_1_720).
- Glycine [periplasm] + H+ [periplasm] → Glycine [cytosol] + H+ [cytosol]. Glycine transport in via proton symport (periplasm), encoded by NZ_CP030105_1_2395 or NZ_CP030105_1_2770.
- H2O [periplasm] ⇌ H2O [cytosol]. H2O transport via diffusion (periplasm), encoded by NZ_CP030105_1_2480 (can also be spontaneous).
- ATP [cytosol] + H2O [cytosol] + L-Histidine [periplasm] → ADP [cytosol] + H+ [cytosol] + L-Histidine [cytosol] + Phosphate [cytosol]. L-histidine transport via ABC system (periplasm) (EC 3.6.3.21), encoded by NZ_CP030105_1_1717 or NZ_CP030105_1_225 or NZ_CP030105_1_279 or (NZ_CP030105_1_1623 and NZ_CP030105_1_303).
- H+ [periplasm] + L-Histidine [periplasm] ⇌ H+ [cytosol] + L-Histidine [cytosol]. L-histidine reversible transport via proton symport (periplasm), no gene assigned.
- ATP [cytosol] + H2O [cytosol] + L-Isoleucine [periplasm] → ADP [cytosol] + H+ [cytosol] + L-Isoleucine [cytosol] + Phosphate [cytosol]. L-isoleucine transport via ABC system (periplasm), encoded by NZ_CP030105_1_1717 or (NZ_CP030105_1_2107 and NZ_CP030105_1_2108) or (NZ_CP030105_1_2107 and NZ_CP030105_1_2108 and NZ_CP030105_1_2109).
- H+ [periplasm] + L-Isoleucine [periplasm] ⇌ H+ [cytosol] + L-Isoleucine [cytosol]. L-isoleucine reversible transport via proton symport (periplasm), no gene assigned.
- Myo-Inositol [periplasm] + Sodium [periplasm] → Myo-Inositol [cytosol] + Sodium [cytosol]. Na+/myo-inositol symporter (periplasm), encoded by NZ_CP030105_1_2563.
- Lactose [cytosol] + H+ [periplasm] → H+ [cytosol] + Lactose [periplasm]. Lactose transport via proton aniport (periplasm), encoded by NZ_CP030105_1_2189.
- ATP [cytosol] + H2O [cytosol] + L-Leucine [periplasm] → ADP [cytosol] + H+ [cytosol] + L-Leucine [cytosol] + Phosphate [cytosol]. L-leucine transport via ABC system (periplasm), encoded by NZ_CP030105_1_1717 or NZ_CP030105_1_279 or (NZ_CP030105_1_2107 and NZ_CP030105_1_2108) or (NZ_CP030105_1_2107 and NZ_CP030105_1_2108 and NZ_CP030105_1_2109).
- H+ [periplasm] + L-Leucine [periplasm] ⇌ H+ [cytosol] + L-Leucine [cytosol]. L-leucine reversible transport via proton symport (periplasm), no gene assigned.
- ATP [cytosol] + H2O [cytosol] + Maltohexaose [periplasm] → ADP [cytosol] + H+ [cytosol] + Maltohexaose [cytosol] + Phosphate [cytosol]. Maltohexaose transport via ABC system (periplasm), encoded by NZ_CP030105_1_719.
- Phosphoenolpyruvate [cytosol] + 2(alpha-D-Mannosyl)-D-glycerate [periplasm] → 2(alpha-D-Mannosyl-6-phosphate)-D-glycerate [cytosol] + Pyruvate [cytosol]. 2-O-alpha-mannosyl-D-glycerate transport via PEP:Pyr PTS (periplasm), encoded by NZ_CP030105_1_2311.
- ATP [cytosol] + H2O [cytosol] + L-Methionine [periplasm] → ADP [cytosol] + H+ [cytosol] + L-Methionine [cytosol] + Phosphate [cytosol]. L-methionine transport via ABC system (periplasm), encoded by NZ_CP030105_1_1160 or NZ_CP030105_1_1717 or (NZ_CP030105_1_1160 and NZ_CP030105_1_1161) or (NZ_CP030105_1_1160 and NZ_CP030105_1_1162) or (NZ_CP030105_1_1160 and NZ_CP030105_1_1161 and NZ_CP030105_1_1162).
- H+ [periplasm] + S-Methyl-L-methionine [periplasm] → H+ [cytosol] + S-Methyl-L-methionine [cytosol]. S-methylmethionine permease (periplasm), encoded by NZ_CP030105_1_700.
- Phosphoenolpyruvate [cytosol] + D-Mannitol [periplasm] → D-Mannitol 1-phosphate [cytosol] + Pyruvate [cytosol]. Mannitol transport via PEP:Pyr PTS (periplasm), encoded by NZ_CP030105_1_2866.
- Nitrogen [periplasm] ⇌ Nitrogen [cytosol]. Nitrogen exchange, diffusion (periplasm), no gene assigned.
- Nickel [cytosol] + H+ [periplasm] + Potassium [periplasm] → H+ [cytosol] + Potassium [cytosol] + Nickel [periplasm]. Nickel transport out via antiport (periplasm), encoded by NZ_CP030105_1_2349.
- ATP [cytosol] + H2O [cytosol] + Ornithine [periplasm] → ADP [cytosol] + H+ [cytosol] + Ornithine [cytosol] + Phosphate [cytosol]. Ornithine transport via ABC system (periplasm) (EC 3.6.3.21), encoded by NZ_CP030105_1_225.
- ATP [cytosol] + H2O [cytosol] + 1,2-didodecanoyl-sn-glycerol 3-phosphate [cytosol] → ADP [cytosol] + H+ [cytosol] + Phosphate [cytosol] + 1,2-didodecanoyl-sn-glycerol 3-phosphate [periplasm]. Phosphatidate transport via ABC system (n-C12:0, periplasm), encoded by NZ_CP030105_1_1695 or NZ_CP030105_1_2156 or NZ_CP030105_1_2636.
- ATP [cytosol] + H2O [cytosol] + 1,2-ditetradecanoyl-sn-glycerol 3-phosphate [cytosol] → ADP [cytosol] + H+ [cytosol] + Phosphate [cytosol] + 1,2-ditetradecanoyl-sn-glycerol 3-phosphate [periplasm]. Phosphatidate transport via ABC system (n-C14:0, periplasm), encoded by NZ_CP030105_1_1695 or NZ_CP030105_1_2156 or NZ_CP030105_1_2636.
- ATP [cytosol] + H2O [cytosol] + 1,2-ditetradec-7-enoyl-sn-glycerol 3-phosphate [cytosol] → ADP [cytosol] + H+ [cytosol] + Phosphate [cytosol] + 1,2-ditetradec-7-enoyl-sn-glycerol 3-phosphate [periplasm]. Phosphatidate transport via ABC system (n-C14:1, periplasm), encoded by NZ_CP030105_1_1695 or NZ_CP030105_1_2156 or NZ_CP030105_1_2636.
- ATP [cytosol] + H2O [cytosol] + 1,2-dihexadecanoyl-sn-glycerol 3-phosphate [cytosol] → ADP [cytosol] + H+ [cytosol] + Phosphate [cytosol] + 1,2-dihexadecanoyl-sn-glycerol 3-phosphate [periplasm]. Phosphatidate transport via ABC system (n-C16:0, periplasm), encoded by NZ_CP030105_1_1695 or NZ_CP030105_1_2156 or NZ_CP030105_1_2636.
- ATP [cytosol] + H2O [cytosol] + 1,2-dihexadec-9-enoyl-sn-glycerol 3-phosphate [cytosol] → ADP [cytosol] + H+ [cytosol] + Phosphate [cytosol] + 1,2-dihexadec-9-enoyl-sn-glycerol 3-phosphate [periplasm]. Phosphatidate transport via ABC system (n-C16:1, periplasm), encoded by NZ_CP030105_1_1695 or NZ_CP030105_1_2156 or NZ_CP030105_1_2636.
- ATP [cytosol] + H2O [cytosol] + 1,2-dioctadecanoyl-sn-glycerol 3-phosphate [cytosol] → ADP [cytosol] + H+ [cytosol] + Phosphate [cytosol] + 1,2-dioctadecanoyl-sn-glycerol 3-phosphate [periplasm]. Phosphatidate transport via ABC system (n-C18:0, periplasm), encoded by NZ_CP030105_1_1695 or NZ_CP030105_1_2156 or NZ_CP030105_1_2636.
- ATP [cytosol] + H2O [cytosol] + 1,2-dioctadec-11-enoyl-sn-glycerol 3-phosphate [cytosol] → ADP [cytosol] + H+ [cytosol] + Phosphate [cytosol] + 1,2-dioctadec-11-enoyl-sn-glycerol 3-phosphate [periplasm]. Phosphatidate transport via ABC system (n-C18:1, periplasm), encoded by NZ_CP030105_1_1695 or NZ_CP030105_1_2156 or NZ_CP030105_1_2636.
- ATP [cytosol] + H2O [cytosol] + Phosphatidylethanolamine (didodecanoyl, n-C12:0) [cytosol] → ADP [cytosol] + H+ [cytosol] + Phosphate [cytosol] + Phosphatidylethanolamine (didodecanoyl, n-C12:0) [periplasm]. Phosphatidylethanolamine transport via ABC system (n-C12:0, periplasm), encoded by NZ_CP030105_1_1695 or NZ_CP030105_1_2156 or NZ_CP030105_1_2636.
- ATP [cytosol] + H2O [cytosol] + Phosphatidylethanolamine (ditetradecanoyl, n-C14:0) [cytosol] → ADP [cytosol] + H+ [cytosol] + Phosphate [cytosol] + Phosphatidylethanolamine (ditetradecanoyl, n-C14:0) [periplasm]. Phosphatidylethanolamine transport via ABC system (n-C14:0, periplasm), encoded by NZ_CP030105_1_1695 or NZ_CP030105_1_2156 or NZ_CP030105_1_2636.
- ATP [cytosol] + H2O [cytosol] + Phosphatidylethanolamine (ditetradec-7-enoyl, n-C14:1) [cytosol] → ADP [cytosol] + H+ [cytosol] + Phosphate [cytosol] + Phosphatidylethanolamine (ditetradec-7-enoyl, n-C14:1) [periplasm]. Phosphatidylethanolamine transport via ABC system (n-C14:1, periplasm), encoded by NZ_CP030105_1_1695 or NZ_CP030105_1_2156 or NZ_CP030105_1_2636.
- ATP [cytosol] + H2O [cytosol] + Phosphatidylethanolamine (dihexadecanoyl, n-C16:0) [cytosol] → ADP [cytosol] + H+ [cytosol] + Phosphate [cytosol] + Phosphatidylethanolamine (dihexadecanoyl, n-C16:0) [periplasm]. Phosphatidylethanolamine transport via ABC system (n-C16:0, periplasm), encoded by NZ_CP030105_1_1695 or NZ_CP030105_1_2156 or NZ_CP030105_1_2636.
- ATP [cytosol] + H2O [cytosol] + Phosphatidylethanolamine (dihexadec-9enoyl, n-C16:1) [cytosol] → ADP [cytosol] + H+ [cytosol] + Phosphate [cytosol] + Phosphatidylethanolamine (dihexadec-9enoyl, n-C16:1) [periplasm]. Phosphatidylethanolamine transport via ABC system (n-C16:1, periplasm), encoded by NZ_CP030105_1_1695 or NZ_CP030105_1_2156 or NZ_CP030105_1_2636.
- ATP [cytosol] + H2O [cytosol] + Phosphatidylethanolamine (dioctadecanoyl, n-C18:0) [cytosol] → ADP [cytosol] + H+ [cytosol] + Phosphate [cytosol] + Phosphatidylethanolamine (dioctadecanoyl, n-C18:0) [periplasm]. Phosphatidylethanolamine transport via ABC system (n-C18:0, periplasm), encoded by NZ_CP030105_1_1695 or NZ_CP030105_1_2156 or NZ_CP030105_1_2636.
- ATP [cytosol] + H2O [cytosol] + Phosphatidylglycerol (didodecanoyl, n-C12:0) [cytosol] → ADP [cytosol] + H+ [cytosol] + Phosphate [cytosol] + Phosphatidylglycerol (didodecanoyl, n-C12:0) [periplasm]. Phosphatidylglycerol transport via ABC system (n-C12:0, periplasm), encoded by NZ_CP030105_1_1695 or NZ_CP030105_1_2156 or NZ_CP030105_1_2636.
- ATP [cytosol] + H2O [cytosol] + Phosphatidylglycerol (ditetradecanoyl, n-C14:0) [cytosol] → ADP [cytosol] + H+ [cytosol] + Phosphate [cytosol] + Phosphatidylglycerol (ditetradecanoyl, n-C14:0) [periplasm]. Phosphatidylglycerol transport via ABC system (n-C14:0, periplasm), encoded by NZ_CP030105_1_1695 or NZ_CP030105_1_2156 or NZ_CP030105_1_2636.
- ATP [cytosol] + H2O [cytosol] + Phosphatidylglycerol (dihexadecanoyl, n-C16:0) [cytosol] → ADP [cytosol] + H+ [cytosol] + Phosphate [cytosol] + Phosphatidylglycerol (dihexadecanoyl, n-C16:0) [periplasm]. Phosphatidylglycerol transport via ABC system (n-C16:0, periplasm), encoded by NZ_CP030105_1_1695 or NZ_CP030105_1_2156 or NZ_CP030105_1_2636.
- ATP [cytosol] + H2O [cytosol] + Phosphatidylglycerol (dihexadec-9-enoyl, n-C16:1) [cytosol] → ADP [cytosol] + H+ [cytosol] + Phosphate [cytosol] + Phosphatidylglycerol (dihexadec-9-enoyl, n-C16:1) [periplasm]. Phosphatidylglycerol transport via ABC system (n-C16:1, periplasm), encoded by NZ_CP030105_1_1695 or NZ_CP030105_1_2156 or NZ_CP030105_1_2636.
- ATP [cytosol] + H2O [cytosol] + Phosphatidylglycerol (dioctadecanoyl, n-C18:0) [cytosol] → ADP [cytosol] + H+ [cytosol] + Phosphate [cytosol] + Phosphatidylglycerol (dioctadecanoyl, n-C18:0) [periplasm]. Phosphatidylglycerol transport via ABC system (n-C18:0, periplasm), encoded by NZ_CP030105_1_1695 or NZ_CP030105_1_2156 or NZ_CP030105_1_2636.
- ATP [cytosol] + H2O [cytosol] + Phosphatidylglycerol (dioctadec-11-enoyl, n-C18:1) [cytosol] → ADP [cytosol] + H+ [cytosol] + Phosphate [cytosol] + Phosphatidylglycerol (dioctadec-11-enoyl, n-C18:1) [periplasm]. Phosphatidylglycerol transport via ABC system (n-C18:1, periplasm), encoded by NZ_CP030105_1_1695 or NZ_CP030105_1_2156 or NZ_CP030105_1_2636.
- ATP [cytosol] + H2O [cytosol] + L-Proline [periplasm] → ADP [cytosol] + H+ [cytosol] + Phosphate [cytosol] + L-Proline [cytosol]. L-proline transport via ABC system (periplasm), encoded by NZ_CP030105_1_1717 or NZ_CP030105_1_2243 or NZ_CP030105_1_279 or NZ_CP030105_1_2989.
- H+ [periplasm] + L-Proline [periplasm] ⇌ H+ [cytosol] + L-Proline [cytosol]. L-proline reversible transport via proton symport (periplasm), no gene assigned.
- ATP [cytosol] + H2O [cytosol] + Putrescine [periplasm] → ADP [cytosol] + H+ [cytosol] + Phosphate [cytosol] + Putrescine [cytosol]. Putrescine transport via ABC system (periplasm) (EC 3.6.3.31), encoded by NZ_CP030105_1_1167 or NZ_CP030105_1_730.
- ATP [cytosol] + H2O [cytosol] + D-Ribose [periplasm] → ADP [cytosol] + H+ [cytosol] + Phosphate [cytosol] + D-Ribose [cytosol]. D-ribose transport via ABC system (periplasm) (EC 3.6.3.17), encoded by NZ_CP030105_1_2099 or NZ_CP030105_1_2638 or NZ_CP030105_1_747.
- Phosphoenolpyruvate [cytosol] + Salicin [periplasm] → Pyruvate [cytosol] + Salicin 6-phosphate [cytosol]. Salicin transport via PEPPyr  periplasm, encoded by NZ_CP030105_1_50 or (NZ_CP030105_1_1939 and NZ_CP030105_1_50) or (NZ_CP030105_1_1939 and NZ_CP030105_1_2515 and NZ_CP030105_1_50).
- H+ [periplasm] + L-Serine [periplasm] ⇌ H+ [cytosol] + L-Serine [cytosol]. L-serine reversible transport via proton symport (periplasm), encoded by NZ_CP030105_1_88.
- ATP [cytosol] + H2O [cytosol] + Sulfite [periplasm] → ADP [cytosol] + H+ [cytosol] + Phosphate [cytosol] + Sulfite [cytosol]. Sulfite transport via ABC system (periplasm), encoded by NZ_CP030105_1_1167.
- ATP [cytosol] + H2O [cytosol] + L-Threonine [periplasm] → ADP [cytosol] + H+ [cytosol] + Phosphate [cytosol] + L-Threonine [cytosol]. L-threonine transport via ABC system (periplasm), encoded by NZ_CP030105_1_2107 and NZ_CP030105_1_2108.
- H+ [periplasm] + L-Threonine [periplasm] ⇌ H+ [cytosol] + L-Threonine [cytosol]. L-threonine reversible transport via proton symport (periplasm), no gene assigned.
- ATP [cytosol] + H2O [cytosol] + L-Valine [periplasm] → ADP [cytosol] + H+ [cytosol] + Phosphate [cytosol] + L-Valine [cytosol]. L-valine transport via ABC system (periplasm), encoded by NZ_CP030105_1_1717 or (NZ_CP030105_1_2107 and NZ_CP030105_1_2108) or (NZ_CP030105_1_2107 and NZ_CP030105_1_2108 and NZ_CP030105_1_2109).
- H+ [periplasm] + L-Valine [periplasm] ⇌ H+ [cytosol] + L-Valine [cytosol]. L-valine reversible transport via proton symport (periplasm), no gene assigned.
- H+ [periplasm] + D-Xylose [periplasm] → H+ [cytosol] + D-Xylose [cytosol]. D-xylose transport in via proton symport (periplasm), encoded by NZ_CP030105_1_2958.
- Zinc [cytosol] + H+ [periplasm] + Potassium [periplasm] → H+ [cytosol] + Potassium [cytosol] + Zinc [periplasm]. Zinc transport out via antiport (periplasm), encoded by NZ_CP030105_1_2349.
- ATP [cytosol] + H2O [cytosol] + L-Arginine [periplasm] → ADP [cytosol] + L-Arginine [cytosol] + H+ [cytosol] + Phosphate [cytosol]. L-arginine transport via ABC system (periplasm) (EC 3.6.3.21), encoded by NZ_CP030105_1_1204 or NZ_CP030105_1_1622 or NZ_CP030105_1_1717 or NZ_CP030105_1_225 or (NZ_CP030105_1_1623 and NZ_CP030105_1_303).
- L-Arginine [cytosol] + H+ [periplasm] → H+ [cytosol] + L-Arginine [periplasm]. L-arginine transport out via proton antiport (cytoplasm to periplasm), encoded by NZ_CP030105_1_828.
- ATP [cytosol] + H2O [cytosol] + Chromate [periplasm] → ADP [cytosol] + H+ [cytosol] + Phosphate [cytosol] + Chromate [cytosol]. Chromate transport via ABC system (periplasm), encoded by NZ_CP030105_1_1167.
- H+ [periplasm] + Chromate [cytosol] → H+ [cytosol] + Chromate [periplasm]. Chromate transport out via proton antiport (cytoplasm to periplasm), no gene assigned.
- ATP [cytosol] + L-Cysteine [cytosol] + H2O [cytosol] → ADP [cytosol] + H+ [cytosol] + Phosphate [cytosol] + L-Cysteine [periplasm]. L-cysteine export via ABC system (cytoplasm to periplasm) (EC 3.6.3.21), encoded by NZ_CP030105_1_564 and NZ_CP030105_1_565.
- ATP [cytosol] + H2O [cytosol] + L-Cysteine [periplasm] → ADP [cytosol] + L-Cysteine [cytosol] + H+ [cytosol] + Phosphate [cytosol]. L-cysteine uptake via ABC system (periplasm) (EC 3.6.3.21), encoded by NZ_CP030105_1_1622 and NZ_CP030105_1_225.
- ATP [cytosol] + Reduced glutathione [cytosol] + H2O [cytosol] → ADP [cytosol] + H+ [cytosol] + Phosphate [cytosol] + Reduced glutathione [periplasm]. Glutathione export via ABC system (cytoplasm to periplasm), encoded by NZ_CP030105_1_2042 or (NZ_CP030105_1_564 and NZ_CP030105_1_565).
- ATP [cytosol] + H2O [cytosol] + Reduced glutathione [periplasm] → ADP [cytosol] + Reduced glutathione [cytosol] + H+ [cytosol] + Phosphate [cytosol]. Reduced glutathione via ABC system (periplasm), encoded by NZ_CP030105_1_677.
- ATP [cytosol] + H2O [cytosol] + L-Lysine [periplasm] → ADP [cytosol] + H+ [cytosol] + L-Lysine [cytosol] + Phosphate [cytosol]. L-lysine transport via ABC system (periplasm) (EC 3.6.3.21), encoded by NZ_CP030105_1_1623 or NZ_CP030105_1_2123 or NZ_CP030105_1_225 or (NZ_CP030105_1_1623 and NZ_CP030105_1_303).
- L-Lysine [cytosol] + H+ [periplasm] → H+ [cytosol] + L-Lysine [periplasm]. L-lysine transport out via proton antiport (cytoplasm to periplasm), encoded by NZ_CP030105_1_828.
- H+ [periplasm] + L-Lysine [periplasm] → H+ [cytosol] + L-Lysine [cytosol]. L-lysine transport in via proton symport (periplasm), encoded by NZ_CP030105_1_472.
- H+ [periplasm] + Melibiose [periplasm] → H+ [cytosol] + Melibiose [cytosol]. Melibiose transport in via symport (periplasm), encoded by NZ_CP030105_1_2483 or NZ_CP030105_1_2500.
- Melibiose [cytosol] + H+ [periplasm] → H+ [cytosol] + Melibiose [periplasm]. Melibiose transport in via antiport (periplasm), encoded by NZ_CP030105_1_2189.
- ATP [cytosol] + H2O [cytosol] + Spermidine [periplasm] → ADP [cytosol] + H+ [cytosol] + Phosphate [cytosol] + Spermidine [cytosol]. Spermidine transport via ABC system (periplasm) (EC 3.6.3.31), encoded by NZ_CP030105_1_1167 or NZ_CP030105_1_730.
- Spermidine [cytosol] + H+ [periplasm] → H+ [cytosol] + Spermidine [periplasm]. Spermidine transport out via proton antiport (periplasm), encoded by NZ_CP030105_1_2352 and NZ_CP030105_1_2353.

Subsystem: Transport, Inner Membrane